One subsystem of SRR9220227.asm1 (Gibbons-Lab/2021_microbiome_course_data), a genome-scale metabolic model of an organism or community that the file does not name: 3 reactions and 5 genes.
The model file names no subsystems; reactions are grouped by the subsystem or pathway that their identifiers have in BiGG, VMH, KEGG or MetaCyc, so a group may be only a fragment of its pathway.

1. Cellulose synthase  UDP forming
   H2O [cytosol] + 4 UDPglucose [cytosol] → Cellulose (n=4 repeating units) [periplasm] + 4 H+ [cytosol] + 4 UDP [cytosol]
   Genes: k141_441_10 and k141_441_11 and k141_441_8

2. Endo 1 4 D glucanase cellolose
   Cellulose (n=4 repeating units) + H2O → 2 Cellobiose  (periplasm)
   Genes: k141_441_9

3. Beta glucosidase  periplasmic
   Cellobiose + H2O → 2 D-Glucose  (periplasm)
   Genes: k141_280_15

Subsystem: Cell Envelope Biosynthesis, Cellulose Metabolism